One subsystem of Lactobacillus plantarum WCFS1 (ModelSEED/ProjectNotebooks), a genome-scale metabolic model of Lactiplantibacillus plantarum WCFS1: 6 reactions and 7 genes.
The model file names no subsystems; reactions are grouped by the subsystem or pathway that their identifiers have in BiGG, VMH, KEGG or MetaCyc, so a group may be only a fragment of its pathway.

1. dTTP:alpha-D-glucose-1-phosphate thymidylyltransferase, EC 2.7.7.24
   Glucose-1-phosphate + TTP ⇌ dTDPglucose + PPi  (cytosol)
   Genes: peg_986

2. dTDPglucose 4,6-hydro-lyase, EC 4.2.1.46
   dTDPglucose → H2O + dTDP-4-oxo-6-deoxy-D-glucose  (cytosol)
   Genes: peg_989 or peg_1753

3. dTDP-4-dehydro-6-deoxy-D-glucose 3,5-epimerase, EC 5.1.3.13
   dTDP-4-oxo-6-deoxy-D-glucose ⇌ dTDP-4-oxo-L-rhamnose  (cytosol)
   Genes: peg_988

4. dTDP-6-deoxy-L-mannose:NADP+ 4-oxidoreductase, EC 1.1.1.133
   NADP + dTDP-rhamnose ⇌ dTDP-4-oxo-L-rhamnose + NADPH + H+  (cytosol)
   Genes: peg_990

5. ATP:D-glucose 6-phosphotransferase, EC 2.7.1.1, 2.7.1.2
   ATP + D-Glucose ⇌ ADP + D-glucose-6-phosphate  (cytosol)
   Genes: peg_1304

6. 1D-myo-Inositol 3-phosphate phosphahydrolase, EC 3.1.3.25
   H2O + Inositol 3-phosphate → L-Inositol + Phosphate + H+  (cytosol)
   Genes: peg_1788

Genes: peg_986, peg_989, peg_1753, peg_1304, peg_1788, peg_988, peg_990

Subsystem: Streptomycin biosynthesis